Path2Models BMID000000141775: Aminoacyl-tRNA biosynthesis
Organism: Bifidobacterium longum subsp. longum (strain JDM301)
22 reactions and 24 genes.
The model assigns no subsystems; reactions are grouped by the KEGG pathway of their KEGG reaction, so a group may be only a fragment of its pathway. Arrows are two-way because the pipeline did not curate directions.

reaction | equation | compartment | EC | gene rule | PMID
10-Formyltetrahydrofolate:L-methionyl-tRNA N-formyltransferase | (6S)-5,6,7,8-tetrahydrofolate + N-formylmethionyl-tRNA(fMet) <=> 10-formyltetrahydrofolate(2-) + Met-tRNA(Met) | intracellular | 2.1.2.9 | BLJ_1503 | -
L-Methionine:tRNAMet ligase (AMP-forming) | H(+) + diphosphate(3-) + AMP + Met-tRNA(Met) <=> ATP + L-methionine zwitterion + tRNA(Met) | intracellular | 6.1.1.10 | BLJ_1944 | -
L-Cysteine:tRNA(Cys) ligase (AMP-forming) | H(+) + ATP + L-cysteine zwitterion + tRNA(Cys) <=> diphosphate(3-) + AMP + L-cysteinyl-tRNA(Cys) | intracellular | 6.1.1.16 | BLJ_0369 | -
L-glutamate:tRNA(Glu) ligase (AMP-forming) | ATP + L-glutamate + tRNA(Glu) <=> diphosphate(3-) + AMP + L-glutamyl-tRNA(Glu) | intracellular | 6.1.1.17, 6.1.1.24 | BLJ_0174 or BLJ_1862 | -
Glu-tRNA(Gln):L-glutamine amido-ligase(ADP-forming) | H2O + ATP + L-glutamine zwitterion + L-glutamyl-tRNA(Glu) <=> 2 H(+) + ADP + L-glutamate + Gln-tRNA(Gln) + phosphate | intracellular | 6.3.5.7 | BLJ_0247 or BLJ_0248 or BLJ_0249 | -
Asp-tRNA(Asn):L-glutamine amido-ligase (ADP-forming) | H2O + ATP + L-glutamine zwitterion + L-aspartyl-tRNA(Asn) <=> 2 H(+) + ADP + L-glutamate + Asn-tRNA(Asn) + phosphate | intracellular | 6.3.5.6 | BLJ_0247 or BLJ_0248 or BLJ_0249 | -
L-Isoleucine:tRNA(Ile) ligase (AMP-forming) | H(+) + diphosphate(3-) + AMP + L-isoleucyl-tRNA(Ile) <=> L-isoleucine zwitterion + ATP + tRNA(Ile) | intracellular | 6.1.1.5 | BLJ_1511 | -
L-Histidine:tRNA(His) ligase (AMP-forming) | H(+) + diphosphate(3-) + AMP + L-histidyl-tRNA(His) <=> L-histidine zwitterion + ATP + tRNA(His) | intracellular | 6.1.1.21 | BLJ_1457 | -
L-Phenylalanine:tRNA(Ala) ligase (AMP-forming) | H(+) + diphosphate(3-) + AMP + L-phenylalanyl-tRNA(Phe) <=> ATP + tRNA(Phe) + L-phenylalanine | intracellular | 6.1.1.20 | BLJ_0633 or BLJ_0634 | -
L-Arginine:tRNA(Arg) ligase (AMP-forming) | 2 H(+) + diphosphate(3-) + AMP + Arg-tRNA(Arg) <=> ATP + L-argininium(1+) + tRNA(Arg) | intracellular | 6.1.1.19 | BLJ_1845 | -
glycine:tRNA(Gly) ligase (AMP-forming) | H(+) + diphosphate(3-) + AMP + glycyl-tRNA(Gly) <=> glycine + ATP + tRNA(Gly) | intracellular | 6.1.1.14 | BLJ_1348 | -
L-Aspartate:tRNA(Asp) ligase (AMP-forming) | ATP + L-aspartate(1-) + tRNA(Asp) <=> diphosphate(3-) + AMP + L-aspartyl-tRNA(Asn) | intracellular | 6.1.1.12, 6.1.1.23 | BLJ_1456 | -
L-Serine:tRNA(Ser) ligase (AMP-forming) | H(+) + diphosphate(3-) + AMP + L-seryl-tRNA(Ser) <=> ATP + L-serine + tRNA(Ser) | intracellular | 6.1.1.11 | BLJ_1698 | -
L-serine:tRNASec ligase (AMP-forming) | H(+) + ATP + L-serine + tRNA(Sec) <=> diphosphate(3-) + AMP + L-seryl-tRNA(Sec) | intracellular | 6.1.1.11 | BLJ_1698 | -
L-Valine:tRNAVal ligase (AMP-forming) | H(+) + diphosphate(3-) + AMP + L-valyl-tRNA(Val) <=> L-valine zwitterion + ATP + tRNA(Val) | intracellular | 6.1.1.9 | BLJ_0257 | -
L-Alanine:tRNA(Ala) ligase (AMP-forming) | H(+) + diphosphate(3-) + AMP + Ala-tRNA(Ala) <=> ATP + L-alanine zwitterion + tRNA(Ala) | intracellular | 6.1.1.7 | BLJ_0870 | -
L-Lysine:tRNALys ligase (AMP-forming) | H(+) + ATP + L-lysinium(1+) + MNXM95609 <=> diphosphate(3-) + AMP + L-lysyl-tRNA(Lys) | intracellular | 6.1.1.6 | BLJ_1670 | -
L-Leucine:tRNA(Leu) ligase (AMP-forming) | H(+) + diphosphate(3-) + AMP + Leu-tRNA(Leu) <=> L-leucine zwitterion + ATP + tRNA(Leu) | intracellular | 6.1.1.4 | BLJ_1136 | -
L-Threonine:tRNA(Thr) ligase (AMP-forming) | H(+) + diphosphate(3-) + AMP + L-threonyl-tRNA(Thr) <=> L-threonine zwitterion + ATP + tRNA(Thr) | intracellular | 6.1.1.3 | BLJ_1048 | -
L-Tryptophan -tRNA(Trp) ligase (AMP-forming) | H(+) + diphosphate(3-) + AMP + L-tryptophyl-tRNA(Trp) <=> ATP + tRNA(Trp) + L-tryptophan zwitterion | intracellular | 6.1.1.2 | BLJ_0038 | -
L-Tyrosine:tRNA(Tyr) ligase (AMP-forming) | H(+) + diphosphate(3-) + AMP + L-tyrosyl-tRNA(Tyr) <=> ATP + L-tyrosine zwitterion + tRNA(Tyr) | intracellular | 6.1.1.1 | BLJ_0650 | -
L-proline:tRNA(Pro) ligase (AMP-forming) | H(+) + diphosphate(3-) + AMP + L-prolyl-tRNA(Pro) <=> L-proline + ATP + tRNA(Pro) | intracellular | 6.1.1.15 | BLJ_1571 | -